A KEGG organism pathway
Organism: Streptomyces lavendulae subsp. lavendulae (Prokaryotes > Bacteria > Actinomycetota > Streptomyces)
Derived from the reference map by orthology, which does not show that the pathway is active here.

Reaction sequence 1:
1. D-Fructose 6-phosphate => D-Glucosamine 6-phosphate. L-Glutamine + D-Fructose 6-phosphate <=> L-Glutamate + D-Glucosamine 6-phosphate (R00768, EC 2.6.1.16). Catalysed by glutamine---fructose-6-phosphate transaminase (isomerizing): glmS1 (SLAV_15740), glmS2 (SLAV_23880).
2. D-Glucosamine 6-phosphate => alpha-D-Glucosamine 1-phosphate. alpha-D-Glucosamine 1-phosphate <=> D-Glucosamine 6-phosphate (R02060, EC 5.4.2.10). Catalysed by phosphoglucosamine mutase: glmM (SLAV_15765).
3. alpha-D-Glucosamine 1-phosphate => N-Acetyl-alpha-D-glucosamine 1-phosphate. Acetyl-CoA + alpha-D-Glucosamine 1-phosphate <=> CoA + N-Acetyl-alpha-D-glucosamine 1-phosphate (R05332, EC 2.3.1.157). Catalysed by bifunctional UDP-N-acetylglucosamine pyrophosphorylase / glucosamine-1-phosphate N-acetyltransferase: glmU (SLAV_22435).
4. N-Acetyl-alpha-D-glucosamine 1-phosphate => UDP-N-acetyl-alpha-D-glucosamine. UTP + N-Acetyl-alpha-D-glucosamine 1-phosphate <=> Diphosphate + UDP-N-acetyl-alpha-D-glucosamine (R00416, EC 2.7.7.23). Catalysed by bifunctional UDP-N-acetylglucosamine pyrophosphorylase / glucosamine-1-phosphate N-acetyltransferase: glmU.
5. UDP-N-acetyl-alpha-D-glucosamine => UDP-N-acetyl-3-(1-carboxyvinyl)-D-glucosamine. Phosphoenolpyruvate + UDP-N-acetyl-alpha-D-glucosamine <=> UDP-N-acetyl-3-(1-carboxyvinyl)-D-glucosamine + Orthophosphate (R00660, EC 2.5.1.7). Catalysed by UDP-N-acetylglucosamine 1-carboxyvinyltransferase: murAA1 (SLAV_10050), murAA2 (SLAV_23235).
6. UDP-N-acetyl-3-(1-carboxyvinyl)-D-glucosamine => UDP-N-acetylmuramate. UDP-N-acetylmuramate + NAD+ <=> UDP-N-acetyl-3-(1-carboxyvinyl)-D-glucosamine + NADH + H+ (R03191, EC 1.3.1.98). Catalysed by UDP-N-acetylmuramate dehydrogenase: murB (SLAV_16070). Alternatively: UDP-N-acetylmuramate + NADP+ <=> UDP-N-acetyl-3-(1-carboxyvinyl)-D-glucosamine + NADPH + H+ (R03192, EC 1.3.1.98). Catalysed by UDP-N-acetylmuramate dehydrogenase: murB.

Reaction sequence 2:
1. D-Fructose 6-phosphate <=> D-Mannose 6-phosphate. D-Mannose 6-phosphate <=> D-Fructose 6-phosphate (R00772, EC 5.3.1.8). Catalysed by mannose-6-phosphate isomerase: manA (SLAV_22910).
2. D-Mannose 6-phosphate <=> D-Mannose 1-phosphate (R01818, EC 5.4.2.8). Catalysed by phosphomannomutase: SLAV_14960, algC (SLAV_22895); mannose-1-phosphate guanylyltransferase / phosphomannomutase: hddC2 (SLAV_30825).
3. D-Mannose 1-phosphate => GDP-mannose. GTP + D-Mannose 1-phosphate <=> Diphosphate + GDP-mannose (R00885, EC 2.7.7.13). Catalysed by mannose-1-phosphate guanylyltransferase: hddC1 (SLAV_22785); mannose-1-phosphate guanylyltransferase / phosphomannomutase: hddC2.

Reaction sequence 3:
1. alpha-D-Galactose => alpha-D-Galactose 1-phosphate. ATP + alpha-D-Galactose <=> ADP + alpha-D-Galactose 1-phosphate (R01092, EC 2.7.1.6). Catalysed by galactokinase: galK (SLAV_02520).
2. alpha-D-Galactose 1-phosphate => UDP-alpha-D-galactose. UDP-glucose + alpha-D-Galactose 1-phosphate <=> D-Glucose 1-phosphate + UDP-alpha-D-galactose (R00955, EC 2.7.7.12). Catalysed by UDPglucose--hexose-1-phosphate uridylyltransferase: galT (SLAV_02525).

Reaction sequence 4:
1. GDP-mannose => GDP-4-dehydro-6-deoxy-D-mannose. GDP-mannose <=> GDP-4-dehydro-6-deoxy-D-mannose + H2O (R00888, EC 4.2.1.47). Catalysed by GDPmannose 4,6-dehydratase: gmd (SLAV_12585).
2. GDP-4-dehydro-6-deoxy-D-mannose => GDP-L-fucose. GDP-L-fucose + NADP+ <=> GDP-4-dehydro-6-deoxy-D-mannose + NADPH + H+ (R05692, EC 1.1.1.271). Catalysed by GDP-L-fucose synthase: fcl (SLAV_12590).

Reaction sequence 5 (genes listed for only part of it):
1. dTDP-4-oxo-6-deoxy-D-glucose => dTDP-3,4-dioxo-2,6-dideoxy-D-glucose. dTDP-4-oxo-6-deoxy-D-glucose <=> dTDP-3,4-dioxo-2,6-dideoxy-D-glucose + H2O (R05518, EC 4.2.1.159). Catalysed by dTDP-4-dehydro-6-deoxy-alpha-D-glucopyranose 2,3-dehydratase: SLAV_40175.
2. dTDP-3,4-dioxo-2,6-dideoxy-D-glucose => dTDP-4-oxo-2,6-dideoxy-D-glucose. dTDP-3,4-dioxo-2,6-dideoxy-D-glucose + NADPH + H+ <=> dTDP-4-oxo-2,6-dideoxy-D-glucose + NADP+ (R05526, EC 1.1.1.384). Catalysed by dTDP-3,4-didehydro-2,6-dideoxy-alpha-D-glucose 3-reductase: afr2 (SLAV_40170).
3. dTDP-4-oxo-2,6-dideoxy-D-glucose => dTDP-4-oxo-2,3,6-trideoxy-D-glucose. dTDP-4-oxo-2,6-dideoxy-D-glucose + Reduced ferredoxin + H+ <=> dTDP-4-oxo-2,3,6-trideoxy-D-glucose + H2O + Oxidized ferredoxin (R08930, EC 4.2.1.164). Catalysed by dTDP-4-dehydro-2,6-dideoxy-D-glucose 3-dehydratase: vioA (SLAV_40180).
4. dTDP-4-oxo-2,3,6-trideoxy-D-glucose => dTDP-4-amino-2,3,4,6-tetradeoxy-D-glucose. dTDP-4-oxo-2,3,6-trideoxy-D-glucose + L-Glutamate <=> dTDP-4-amino-2,3,4,6-tetradeoxy-D-glucose + 2-Oxoglutarate (R08931, EC 2.6.1.110). Catalysed by dTDP-4-dehydro-2,3,6-trideoxy-D-glucose 4-aminotransferase: arnB2 (SLAV_40480).
5. dTDP-4-amino-2,3,4,6-tetradeoxy-D-glucose => dTDP-D-forosamine. Reaction R08932. No gene is listed for this step.

Reaction sequence 6 (genes listed for only part of it):
1. alpha-D-Glucose => alpha-D-Glucose 6-phosphate. ATP + alpha-D-Glucose <=> ADP + alpha-D-Glucose 6-phosphate (R01786, EC 2.7.1.2). Catalysed by glucokinase: glkA1 (SLAV_00900), glkA2 (SLAV_08615), glkA3 (SLAV_10990), glkA4 (SLAV_17525), glkA5 (SLAV_26570), glkA6 (SLAV_38490). Alternatively: Polyphosphate + alpha-D-Glucose <=> Polyphosphate + alpha-D-Glucose 6-phosphate (R02189, EC 2.7.1.63). Catalysed by polyphosphate glucokinase: ppgK (SLAV_14265).
2. alpha-D-Glucose 6-phosphate => D-Glucose 1-phosphate. Reaction R00959. No gene is listed for this step.
3. D-Glucose 1-phosphate => UDP-glucose. UTP + D-Glucose 1-phosphate <=> Diphosphate + UDP-glucose (R00289, EC 2.7.7.9). Catalysed by UTP--glucose-1-phosphate uridylyltransferase: gtaB (SLAV_22195).

Reaction sequence 7 (genes listed for only part of it):
1. D-Glucose 1-phosphate => dTDP-glucose. dTTP + D-Glucose 1-phosphate <=> Diphosphate + dTDP-glucose (R02328, EC 2.7.7.24). Catalysed by glucose-1-phosphate thymidylyltransferase: rmlA1 (SLAV_08195), rmlA2 (SLAV_40085), rmlA3 (SLAV_40435).
2. dTDP-glucose => dTDP-4-oxo-6-deoxy-D-glucose. dTDP-glucose <=> dTDP-4-oxo-6-deoxy-D-glucose + H2O (R06513, EC 4.2.1.46). Catalysed by dTDP-glucose 4,6-dehydratase: strE2 (SLAV_40185).
3. dTDP-4-oxo-6-deoxy-D-glucose => dTDP-4-dehydro-beta-L-rhamnose. Reaction R06514. No gene is listed for this step.
4. dTDP-4-dehydro-beta-L-rhamnose => dTDP-L-rhamnose. Reaction R02777. No gene is listed for this step.

Further reactions:
- N-Acetyl-D-mannosamine 6-phosphate => N-Acetylneuraminate 9-phosphate. N-Acetylneuraminate 9-phosphate + Orthophosphate <=> N-Acetyl-D-mannosamine 6-phosphate + Phosphoenolpyruvate + H2O (R04435, EC 2.5.1.56). Catalysed by N-acetylneuraminate synthase: legI1 (SLAV_09960), legI2 (SLAV_15140).
- UDP-N-acetyl-alpha-D-glucosamine => UDP-N-acetyl-2-amino-2-deoxy-D-glucuronate. UDP-N-acetyl-alpha-D-glucosamine + 2 NAD+ + H2O <=> UDP-N-acetyl-2-amino-2-deoxy-D-glucuronate + 2 NADH + 2 H+ (R00421, EC 1.1.1.136). Catalysed by UDP-N-acetyl-D-glucosamine dehydrogenase: wbpA1 (SLAV_00070), wbpA2 (SLAV_15560), wbpA3 (SLAV_39320).
- 1,6-Anhydro-N-acetyl-beta-muramate => N-Acetylmuramic acid 6-phosphate. ATP + 1,6-Anhydro-N-acetyl-beta-muramate + H2O <=> ADP + N-Acetylmuramic acid 6-phosphate (R12755, EC 2.7.1.170). Catalysed by anhydro-N-acetylmuramic acid kinase: anmK (SLAV_03680).
- N-Acetyl-D-mannosamine => N-Acetylneuraminate. N-Acetylneuraminate + Orthophosphate <=> N-Acetyl-D-mannosamine + Phosphoenolpyruvate + H2O (R01804, EC 2.5.1.56). Catalysed by N-acetylneuraminate synthase: legI1, legI2.
- UDP-glucose => UDP-glucuronate. UDP-glucose + H2O + 2 NAD+ <=> UDP-glucuronate + 2 NADH + 2 H+ (R00286, EC 1.1.1.22). Catalysed by UDPglucose 6-dehydrogenase: ywqF (SLAV_22775).
- UDP-glucose <=> UDP-alpha-D-galactose (R00291, EC 5.1.3.2). Catalysed by UDP-glucose 4-epimerase: galE2 (SLAV_21470), galE3 (SLAV_22380), galE4 (SLAV_24600), galE5 (SLAV_34700).
- dTDP-6-deoxy-beta-L-talose <=> dTDP-L-rhamnose (R10279, EC 5.1.3.25). Catalysed by dTDP-L-rhamnose 4-epimerase: wbiB (SLAV_36540).
- alpha-D-Glucose 6-phosphate <=> D-Fructose 6-phosphate (R13199, EC 5.3.1.9). Catalysed by glucose-6-phosphate isomerase: pgi (SLAV_27865).
- D-Fructose => D-Fructose 6-phosphate. ATP + D-Fructose <=> ADP + D-Fructose 6-phosphate (R00760, EC 2.7.1.4). Catalysed by fructokinase: kdgK3 (SLAV_27785), gmuE (SLAV_34205).

Name of this pathway: Biosynthesis of nucleotide sugars - Streptomyces lavendulae subsp. lavendulae
KEGG pathway slx01250
Class: Pathway map

Modules complete in this genome:
- UDP-Gal biosynthesis, Gal => UDP-Gal (M00554)
- UDP-GlcNAc biosynthesis, prokaryotes, Fru-6P => UDP-GlcNAc (M00909)
- UDP-MurNAc biosynthesis, Fru-6P => UDP-MurNAc (M00995)
- GDP-L-Fuc biosynthesis, GDP-Man => GDP-L-Fuc (M01016)
- GDP-Man biosynthesis, Fru-6P => GDP-Man (M01000)
